Cardiolipin Biosynthesis CL(10:0/a-13:0/14:0/i-16:0) (SMP0179177)

Organism: Homo sapiens
Category: Metabolite Pathway / Metabolic

Summary
Cardiolipin (CL) is an important component of the inner mitochondrial membrane where it constitutes about 20% of the total lipid composition. It is essential for the optimal function of numerous enzymes that are involved in mitochondrial energy metabolism (Wikipedia). Cardiolipin biosynthesis occurs mainly in the mitochondria, but there also exists an alternative synthesis route for CDP-diacylglycerol that takes place in the endoplasmic reticulum. This second route may supplement this pathway. All membrane-localized enzymes are coloured dark green in the image. First, dihydroxyacetone phosphate (or glycerone phosphate) from glycolysis is used by the cytosolic enzyme glycerol-3-phosphate dehydrogenase [NAD(+)] to synthesize sn-glycerol 3-phosphate. Second, the mitochondrial outer membrane enzyme glycerol-3-phosphate acyltransferase esterifies an acyl-group to the sn-1 position of sn-glycerol 3-phosphate to form 1-acyl-sn-glycerol 3-phosphate (lysophosphatidic acid or LPA). Third, the enzyme 1-acyl-sn-glycerol-3-phosphate acyltransferase converts LPA into phosphatidic acid (PA or 1,2-diacyl-sn-glycerol 3-phosphate) by esterifying an acyl-group to the sn-2 position of the glycerol backbone. PA is then transferred to the inner mitochondrial membrane to continue cardiolipin synthesis. Fourth, magnesium-dependent phosphatidate cytidylyltransferase catalyzes the conversion of PA into CDP-diacylglycerol. Fifth, CDP-diacylglycerol--glycerol-3-phosphate 3-phosphatidyltransferase synthesizes phosphatidylglycerophosphate (PGP). Sixth, phosphatidylglycerophosphatase and protein-tyrosine phosphatase dephosphorylates PGP to form phosphatidylglycerol (PG). Last, cardiolipin synthase catalyzes the synthesis of cardiolipin by transferring a phosphatidyl group from a second CDP-diacylglycerol to PG. It requires a divalent metal cation cofactor.

References
PMID 16678169, PMID 21173190, PMID 22409430, PMID 18238778, PMID 24549054, PMID 7772607, PMID 14702039, PMID 17974005